Exchange and demand reactions in Propionibacterium freudenreichii
Subsystem of 1744.0 (lanl/friendlyNets), a genome-scale metabolic model of Propionibacterium freudenreichii. It holds 83 reactions.

Boundary reactions, extracellular space, both ways: H+; Nitrite; L-methionine R-oxide; Pb; Glycine; PPi; Salicin; Cd2+; GLUM; D-Fructose; Glycerol-3-phosphate; Ca2+; Cu2+; L-Leucine; D-Mannitol; NH3; Ni2+; Maltose; K+; Glycerol; Phosphate; L-Methionine; Zn2+; Sucrose; Dulcose; D-Serine; L-Glutamate; GABA; L-Serine; Xylose; D-Methionine; N-Acetyl-D-glucosamine; Gly-Cys; Ursin; XAN; L-Asparagine; Allantoin; Sorbitol; D-Alanine; Cytosine; L-Malate; Na+; D-Mannose; Thiamin; Fe2+; L-Lactate; L-Tryptophan; Sulfate; L-Proline; Co2+; BET; Mn2+; L-Methionine S-oxide; 2-Oxoglutarate; Hg2+; D-Glucose; Nitrate; TRHL; H2S2O3; L-Tyrosine; L-Isoleucine; BIOT; Uracil; L-Valine; L-Phenylalanine; L-Inositol; H2O; Mg; fe3; O2; CO2.
Boundary reactions, cytosol, leaves the system: Biomass; glycogen(n-1); S-Adenosyl-4-methylthio-2-oxobutanoate.
Boundary reactions, extracellular space, enters the system: Folate; GSH; 8-Amino-7-oxononanoate; Heme; Dephospho-CoA; Cl-; 1,2-Diacyl-sn-glycerol dioctadecanoyl; Ala-Ala.
Boundary reactions, extracellular space, leaves the system: 7-8-Diaminononanoate.